One subsystem of pfal_Schizont (Chenmengpin/computational-biology), a genome-scale metabolic model of Plasmodium falciparum 3D7: 8 reactions and 7 genes.

1. 2-oxoisovalerate dehydrogenase (acylating; 4-methyl-2-oxopentaoate), mitochondrial
   4-Methyl-2-oxopentanoate + CoenzymeA + Nicotinamideadeninedinucleotide <-> CO2 + Isovaleryl-CoA + Nicotinamideadeninedinucleotide-reduced  (mitochondria)
   Genes: BCKDHB [PF3D7_0504600] and LPD1 [PF3D7_1232200] and BCKDH-E2 [PF3D7_0303700] and BCKDHA [PF3D7_1312600]

2. 2-oxoisovalerate dehydrogenase (acylating; 3-methyl-2-oxobutanoate), mitochondrial
   3-Methyl-2-oxobutanoate + CoenzymeA + Nicotinamideadeninedinucleotide <-> CO2 + Isobutyryl-CoA + Nicotinamideadeninedinucleotide-reduced  (mitochondria)
   Genes: BCKDHB [PF3D7_0504600] and LPD1 [PF3D7_1232200] and BCKDH-E2 [PF3D7_0303700] and BCKDHA [PF3D7_1312600]

3. 2-oxoisovalerate dehydrogenase (acylating; 3-methyl-2-oxopentanoate), mitochondrial
   (S)-3-Methyl-2-oxopentanoate + CoenzymeA + Nicotinamideadeninedinucleotide <-> 2-Methylbutanoyl-CoA + CO2 + Nicotinamideadeninedinucleotide-reduced  (mitochondria)
   Genes: BCKDHB [PF3D7_0504600] and LPD1 [PF3D7_1232200] and BCKDH-E2 [PF3D7_0303700] and BCKDHA [PF3D7_1312600]

4. Pyridoxal 5-phosphate phosphatase, EC 3.1.3.74
   H2O + Pyridoxal5-phosphate -> Phosphate + Pyridoxal  (cytosol)
   Genes: PNPase [PF3D7_0715000] or PGM2 [PF3D7_0413500]

5. transketolase, EC 2.2.1.1
   alpha-D-Ribose5-phosphate + D-Xylulose5-phosphate <-> Glyceraldehyde3-phosphate + Sedoheptulose7-phosphate  (cytosol)
   Genes: TK [PF3D7_0610800]

6. transketolase, EC 2.2.1.1
   D-Erythrose4-phosphate + D-Xylulose5-phosphate <-> D-Fructose6-phosphate + Glyceraldehyde3-phosphate  (cytosol)
   Genes: TK [PF3D7_0610800]

7. D-fructose 6-phosphate phosphatase
   D-Fructose6-phosphate + H2O -> D-Fructose + Phosphate  (cytosol)
   Genes: PNPase [PF3D7_0715000] or PGM2 [PF3D7_0413500]

8. Pyruvate-dehydrogenase like reaction
   CoenzymeA + Nicotinamideadeninedinucleotide + Pyruvate -> Acetyl-CoA + CO2 + Nicotinamideadeninedinucleotide-reduced  (mitochondria)
   Genes: BCKDHB [PF3D7_0504600] and LPD1 [PF3D7_1232200] and BCKDH-E2 [PF3D7_0303700] and BCKDHA [PF3D7_1312600]

Subsystem: Thiamine metabolism